Pathway: Flagellar assembly - Campylobacter coli RM4661
KEGG pathway ccy02040
Organism: Campylobacter coli RM4661 (Prokaryotes > Bacteria > Campylobacterota > Campylobacter)
Projected from a reference pathway through KEGG orthologs, so not all of it need apply to this organism.
Class: Cellular Processes > Cell motility

Genes
- YSS_02440: flagellar basal-body rod protein FlgB [K02387]
- YSS_02435: flagellar basal-body rod protein FlgC [K02388]
- flgD (YSS_00245): flagellar basal-body rod modification protein FlgD [K02389]
- YSS_03225: flagellar basal-body rod protein FlgF [K02391]
- flgG (YSS_03230): flagellar basal-body rod protein FlgG [K02392]
- YSS_03180: flagellar L-ring protein FlgH [K02393]
- YSS_07810: flagellar P-ring protein FlgI [K02394]
- YSS_07815: peptidoglycan hydrolase FlgJ [K02395]
- YSS_07830: flagellar hook-associated protein 1 [K02396]
- YSS_04620: flagellar hook-associated protein 3 FlgL [K02397]
- flhA (YSS_04640): flagellar biosynthesis protein FlhA [K02400]
- YSS_01455: flagellar biosynthesis protein FlhB [K02401]
- YSS_00320: RNA polymerase sigma factor FliA [K02405]
- YSS_07255: flagellin [K02406]
- YSS_02540: flagellar hook-associated protein 2 [K02407]
- fliE (YSS_02430): flagellar hook-basal body complex protein FliE [K02408]
- YSS_01360: flagellar M-ring protein FliF [K02409]
- YSS_01365: flagellar motor switch protein FliG [K02410]
- YSS_01370: flagellar assembly protein FliH [K02411]
- YSS_09205: ATP synthase [K02412; EC 7.4.2.8]
- YSS_00240: flagellar hook-length control protein FliK [K02414]
- YSS_07585: flagellar protein FliL [K02415]
- YSS_00315: flagellar motor switch protein FliM [K02416]
- YSS_04100: flagellar biosynthesis protein FliP [K02419]
- YSS_09535: flagellar biosynthesis protein FliQ [K02420]
- YSS_06340: flagellar biosynthesis protein FliR [K02421]
- YSS_02545: flagellar secretion chaperone FliS [K02422]
- YSS_01465: chemotaxis protein MotA [K02556]
- YSS_01460: chemotaxis protein MotB [K02557]
- YSS_05400: RNA polymerase primary sigma factor [K03086]
- YSS_03055: RNA polymerase sigma-54 factor [K03092]
- YSS_05555: outer membrane protein FlgP [K09860]
- YSS_05550: flagellar motility protein FlgQ [K24346]
